workspaceTestingODEs (franciscozorrilla/Chalmers-iGEM2018): Transport Reaction
Organism: an organism or community that the file does not name
10 reactions.
The model file names no subsystems; reactions are grouped by the subsystem or pathway that their identifiers have in BiGG, VMH, KEGG or MetaCyc, so a group may be only a fragment of its pathway.

- Acetate (m524) <=> Acetate (m134) in the c_msi. transport acetate, no gene assigned.
- Phosphate (m422) <=> Phosphate (m421) in the c_msi. transport Phosphate, no gene assigned.
- Hydrogen sulfide (m528) => Hydrogen sulfide (m327) in the c_msi. transport H2S, no gene assigned.
- H2 (m530) <=> H2 (m324) in the c_msi. transport H2, no gene assigned.
- CO2 (m520) <=> CO2 (m199) in the c_msi. transport CO2, no gene assigned.
- H2O (m326) <=> H2O (m556) in the c_msi. transport H2O, no gene assigned.
- Biomass_msi (m531) => Biomass_msi (m532) in the c_msi. transport Biomass, no gene assigned.
- Methane (m190) => Methane (m522) in the c_msi. transport CH4, no gene assigned.
- Methanol (m515) => Methanol (m379) in the c_msi. transport Methanol, no gene assigned.
- Ethanol (m518) => Ethanol (m263) in the c_msi. transport Ethanol, no gene assigned.